iMK_draft05 (jdtibochab/sensitivityAnalysis): NAD Biosynthesis
Organism: an organism or community that the file does not name
3 reactions and 8 genes.
The model file names no subsystems; reactions are grouped by the subsystem or pathway that their identifiers have in BiGG, VMH, KEGG or MetaCyc, so a group may be only a fragment of its pathway.

1. NAD diphosphatase  peroxisomal (NADDPp), EC 3.6.1.22, 3.6.1.9
   H2O + NAD+ → AMP C10H12N5O7P + 2 H+ + NMN C11H14N2O8P  (peroxisome/glyoxysome)
   Genes: CylT004729-RA or CylT007438-RA or CylT011255-RA or CylT013011-RA

2. NADP phosphatase (NADPPPSm), EC 3.1.3.-, 3.1.3.1, 3.1.3.2
   H2O + NADP+ → NAD+ + Phosphate  (mitochondria)
   Genes: CylT010202-RA or CylT010576-RA or CylT021133-RA

3. NAPRTase  mitochondrial (NAPRTm), EC 2.4.2.11
   H+ + Nicotinate + 5-Phospho-alpha-D-ribose 1-diphosphate → Diphosphate + Nicotinate D-ribonucleotide  (mitochondria)
   Genes: CylT016703-RA